A KEGG organism pathway
Organism: Rhodococcus sp. WB1 (Prokaryotes > Bacteria > Actinomycetota > Rhodococcus)
Derived from the reference map by orthology, which does not show that the pathway is active here.

[Genes]
- A4U64_13475: ribonuclease III [K03685; EC 3.1.26.3]
- A4U64_14125: oligoribonuclease [K13288; EC 3.1.-.-]

Name of this pathway: Ribosome biogenesis in eukaryotes - Rhodococcus sp. WB1
KEGG pathway rhow03008
Class: Genetic Information Processing > Translation
